Organism: Rattus norvegicus
Category: Metabolic

Steps
1. NADH + Dihydroxyacetone phosphate + Hydrogen Ion => NAD + Glycerol 3-phosphate; enzyme: Glycerol-3-phosphate dehydrogenase [NAD(+)], cytoplasmic (Gpd1l)
2. Isoeicosanoyl-CoA + Glycerol 3-phosphate => Coenzyme A + LPA(i-20:0/0:0); enzyme: Glycerol-3-phosphate acyltransferase 2, mitochondrial (Gpat2)
3. Transport: LPA(i-20:0/0:0) [Mitochondrial Outer Membrane] => LPA(i-20:0/0:0) [Endoplasmic Reticulum Membrane]
4. LPA(i-20:0/0:0) + Stearoyl-CoA => Coenzyme A + PA(i-20:0/18:0); enzyme: 1-acylglycerol-3-phosphate O-acyltransferase 1
5. PA(i-20:0/18:0) + Water => DG(i-20:0/18:0/0:0) + Phosphate; enzyme: Lipin 2
6. DG(i-20:0/18:0/0:0) + Isodocosanoyl-CoA => Coenzyme A + TG(i-20:0/18:0/i-22:0); enzyme: Diacylglycerol O-acyltransferase (Dgat1)

Linked pathways
Glycolysis via Dihydroxyacetone phosphate

Proteins
Glycerol-3-phosphate dehydrogenase [NAD(+)] (Gpd1l, D3ZAP9); Glycerol-3-phosphate acyltransferase 2, mitochondrial (Gpat2, D3ZI76); 1-acylglycerol-3-phosphate O-acyltransferase 1; Lipin 2; Diacylglycerol O-acyltransferase 1 (Dgat1, Q9ERM3)

Metabolites
Coenzyme A; DG(i-20:0/18:0/0:0); Dihydroxyacetone phosphate; Glycerol 3-phosphate; Hydrogen Ion; Isodocosanoyl-CoA; Isoeicosanoyl-CoA; LPA(i-20:0/0:0); NAD; NADH; PA(i-20:0/18:0); Phosphate; Stearoyl-CoA; TG(i-20:0/18:0/i-22:0); Water

Summary
A triglyceride (TG, triacylglycerol, TAG, or triacylglyceride) is an ester derived from glycerol and three fatty acids. Triglycerides are the main constituents of body fat in humans and other animals, as well as vegetable fat. They are also present in the blood to enable the bidirectional transference of adipose fat and blood glucose from the liver, and are a major component of human skin oils (Wikipedia). De novo biosynthesis of triglycerides is also known as the phosphatidic acid pathway, and it is mainly associated with the liver and adipose tissue. All membrane-localized enzymes are coloured dark green in the image. First, dihydroxyacetone phosphate (or glycerone phosphate) from glycolysis is used by the cytosolic enzyme glycerol-3-phosphate dehydrogenase [NAD(+)] to synthesize sn-glycerol 3-phosphate. Second, the mitochondrial outer membrane enzyme glycerol-3-phosphate acyltransferase esterifies an acyl-group to the sn-1 position of sn-glycerol 3-phosphate to form 1-acyl-sn-glycerol 3-phosphate (lysophosphatidic acid or LPA). The next three steps are localized to the endoplasmic reticulum membrane. The enzyme 1-acyl-sn-glycerol-3-phosphate acyltransferase converts LPA into phosphatidic acid (1,2-diacyl-sn-glycerol 3-phosphate) by esterifying an acyl-group to the sn-2 position of the glycerol backbone. Next, magnesium-dependent phosphatidate phosphatase catalyzes the conversion of phosphatidic acid into diacylglycerol. Last, the enzyme diacylglycerol O-acyltransferase synthesizes triacylglycerol from diacylglycerol and a fatty acyl-CoA.

Pathway: De Novo Triacylglycerol Biosynthesis TG(i-20:0/18:0/i-22:0) (SMP0107433, PW108474)